A KEGG organism pathway
Organism: Helicobacter pylori oki828 (Prokaryotes > Bacteria > Campylobacterota > Helicobacter)
Derived from the reference map by orthology, which does not show that the pathway is active here.

Reaction sequence 1:
1. H. pylori KDO2-lipid A => 1-Dephospho-KDO2-lipid A. H. pylori KDO2-lipid A + H2O <=> 1-Dephospho-KDO2-lipid A + Orthophosphate (R12201, EC 3.1.3.-). Catalysed by lipid A 1-phosphatase: HPOKI828_07945.
2. 1-Dephospho-KDO2-lipid A => 1-PEtN-KDO2-lipid A. Phosphatidylethanolamine + 1-Dephospho-KDO2-lipid A <=> Diacylglycerol + 1-PEtN-KDO2-lipid A (R12202, EC 2.7.8.43). Catalysed by lipid A ethanolaminephosphotransferase: HPOKI828_07940.
3. 1-PEtN-KDO2-lipid A => 1-PEtN-KDO-lipid A. 1-PEtN-KDO2-lipid A + H2O <=> 1-PEtN-KDO-lipid A + 3-Deoxy-D-manno-octulosonate (R12219, EC 3.2.1.144). Catalysed by 3-deoxy-D-manno-octulosonic acid-hydrolase: HPOKI828_02950; 3-deoxy-D-manno-octulosonic acid-hydrolase: HPOKI828_02955.
4. 1-PEtN-KDO-lipid A => 4'-Dephosphorylated 1-PEtN-KDO-lipid A. 1-PEtN-KDO-lipid A + H2O <=> 4'-Dephosphorylated 1-PEtN-KDO-lipid A + Orthophosphate (R12203, EC 3.1.3.-). Catalysed by lipid A 4'-phosphatase: HPOKI828_00055.
5. 4'-Dephosphorylated 1-PEtN-KDO-lipid A => H. pylori KDO-lipid A. 4'-Dephosphorylated 1-PEtN-KDO-lipid A + H2O <=> H. pylori KDO-lipid A + (R)-3-(Tetradecanoyloxy)hexadecanoic acid (R12204, EC 3.1.1.-). Catalysed by lipid A 3-O-deacylase: HPOKI828_03530.

Reaction sequence 2 (genes listed for only part of it):
1. UDP-N-acetyl-alpha-D-glucosamine => UDP-3-O-(3-hydroxytetradecanoyl)-N-acetylglucosamine. (3R)-3-Hydroxytetradecanoyl-[acyl-carrier protein] + UDP-N-acetyl-alpha-D-glucosamine <=> Acyl-carrier protein + UDP-3-O-(3-hydroxytetradecanoyl)-N-acetylglucosamine (R04567, EC 2.3.1.129). Catalysed by UDP-N-acetylglucosamine acyltransferase: HPOKI828_06940.
2. UDP-3-O-(3-hydroxytetradecanoyl)-N-acetylglucosamine => UDP-3-O-(3-hydroxytetradecanoyl)-D-glucosamine. UDP-3-O-(3-hydroxytetradecanoyl)-N-acetylglucosamine + H2O <=> UDP-3-O-(3-hydroxytetradecanoyl)-D-glucosamine + Acetate (R04587, EC 3.5.1.108). Catalysed by UDP-3-O-[3-hydroxymyristoyl] N-acetylglucosamine deacetylase: HPOKI828_02075.
3. UDP-3-O-(3-hydroxytetradecanoyl)-D-glucosamine => UDP-2,3-bis(3-hydroxytetradecanoyl)glucosamine. UDP-3-O-(3-hydroxytetradecanoyl)-D-glucosamine + (3R)-3-Hydroxytetradecanoyl-[acyl-carrier protein] <=> UDP-2,3-bis(3-hydroxytetradecanoyl)glucosamine + Acyl-carrier protein (R04550, EC 2.3.1.191). Catalysed by UDP-3-O-[3-hydroxymyristoyl] glucosamine N-acyltransferase: HPOKI828_01055.
4. UDP-2,3-bis(3-hydroxytetradecanoyl)glucosamine => Lipid X. UDP-2,3-bis(3-hydroxytetradecanoyl)glucosamine + H2O <=> UMP + Lipid X (R04549, EC 3.6.1.54). Catalysed by UDP-2,3-diacylglucosamine hydrolase: HPOKI828_05255.
5. UDP-2,3-bis(3-hydroxytetradecanoyl)glucosamine + Lipid X => Lipid A disaccharide. UDP-2,3-bis(3-hydroxytetradecanoyl)glucosamine + Lipid X <=> UDP + Lipid A disaccharide (R04606, EC 2.4.1.182). Catalysed by lipid-A-disaccharide synthase: HPOKI828_04410.
6. Lipid A disaccharide => 2,3,2'3'-Tetrakis(3-hydroxytetradecanoyl)-D-glucosaminyl-1,6-beta-D-glucosamine 1,4'-bisphosphate. ATP + Lipid A disaccharide <=> ADP + 2,3,2'3'-Tetrakis(3-hydroxytetradecanoyl)-D-glucosaminyl-1,6-beta-D-glucosamine 1,4'-bisphosphate (R04657, EC 2.7.1.130). Catalysed by tetraacyldisaccharide 4'-kinase: HPOKI828_01755.
7. 2,3,2'3'-Tetrakis(3-hydroxytetradecanoyl)-D-glucosaminyl-1,6-beta-D-glucosamine 1,4'-bisphosphate => 3-Deoxy-D-manno-octulosonyl-lipid IV(A). 2,3,2'3'-Tetrakis(3-hydroxytetradecanoyl)-D-glucosaminyl-1,6-beta-D-glucosamine 1,4'-bisphosphate + CMP-3-deoxy-D-manno-octulosonate <=> 3-Deoxy-D-manno-octulosonyl-lipid IV(A) + CMP (R04658, EC 2.4.99.12). Catalysed by 3-deoxy-D-manno-octulosonic-acid transferase: HPOKI828_04865.
8. 3-Deoxy-D-manno-octulosonyl-lipid IV(A) => KDO2-lipid IVA. 3-Deoxy-D-manno-octulosonyl-lipid IV(A) + CMP-3-deoxy-D-manno-octulosonate <=> KDO2-lipid IVA + CMP (R05074, EC 2.4.99.13). Catalysed by 3-deoxy-D-manno-octulosonic-acid transferase: HPOKI828_04865.
9. KDO2-lipid IVA => Lauroyl-KDO2-lipid IV(A). Dodecanoyl-[acyl-carrier protein] + KDO2-lipid IVA <=> Lauroyl-KDO2-lipid IV(A) + Acyl-carrier protein (R05146, EC 2.3.1.241). Catalysed by Kdo2-lipid IVA lauroyltransferase/acyltransferase: HPOKI828_01510.
10. Lauroyl-KDO2-lipid IV(A) => KDO2-lipid A. Reaction R05075. No gene is listed for this step.

Further reactions:
- KDO2-lipid A => KDO2-lipid A 1-(2-aminoethyl diphosphate). Phosphatidylethanolamine + KDO2-lipid A <=> Diacylglycerol + KDO2-lipid A 1-(2-aminoethyl diphosphate) (R11555, EC 2.7.8.43). Catalysed by lipid A ethanolaminephosphotransferase: HPOKI828_07940.
- KDO2-lipid A 1-(2-aminoethyl diphosphate) => KDO2-lipid A 1,4'-bis(2-aminoethyl diphosphate). Phosphatidylethanolamine + KDO2-lipid A 1-(2-aminoethyl diphosphate) <=> Diacylglycerol + KDO2-lipid A 1,4'-bis(2-aminoethyl diphosphate) (R11557, EC 2.7.8.43). Catalysed by lipid A ethanolaminephosphotransferase: HPOKI828_07940.
- KDO2-lipid A => 3'-O-Deacylated KDO2-lipid A. KDO2-lipid A + H2O <=> 3'-O-Deacylated KDO2-lipid A + (R)-3-(Tetradecanoyloxy)tetradecanoic acid (R12196, EC 3.1.1.-). Catalysed by lipid A 3-O-deacylase: HPOKI828_03530.
- Octadecanoyl-[acyl-carrier protein] + H. pylori KDO2-lipid IVA <=> Stearoyl-KDO2-lipid IVA + Acyl-carrier protein (R12193, EC 2.3.1.-). Catalysed by Kdo2-lipid IVA lauroyltransferase/acyltransferase: HPOKI828_01510.
- Stearoyl-KDO2-lipid IVA => H. pylori KDO2-lipid A. Tetradecanoyl-[acp] + Stearoyl-KDO2-lipid IVA <=> H. pylori KDO2-lipid A + Acyl-carrier protein (R12194, EC 2.3.1.-). Catalysed by Kdo2-lipid IVA 3' secondary acyltransferase: HPOKI828_01460.
- 3-Deoxy-D-manno-octulosonyl-lipid IV(A) + CMP-3-deoxy-D-manno-octulosonate <=> Di[3-deoxy-D-manno-octulosonyl]-lipid IV(A) + CMP (R06285, EC 2.4.99.13). Catalysed by 3-deoxy-D-manno-octulosonic-acid transferase: HPOKI828_04865.

Other genes on the map:
- HPOKI828_01505: glycosyl transferase family 1 [K02841; EC 2.4.99.23]
- HPOKI828_05970: ADP-heptose--LPS heptosyltransferase [K02843; EC 2.4.99.24]
- HPOKI828_00870: lipopolysaccharide 1,2-glucosyltransferase [K03279; EC 2.4.1.58]
- HPOKI828_07060: lipopolysaccharide 1,2-glucosyltransferase [K03279; EC 2.4.1.58]

The pathway described above: Lipopolysaccharide biosynthesis - Helicobacter pylori oki828
KEGG pathway hpyh00540
Class: Metabolism > Glycan biosynthesis and metabolism

Modules complete in this genome:
- KDO2-lipid A biosynthesis, Raetz pathway, non-LpxL-LpxM type (M00866)
- KDO2-lipid A modification pathway (M00867)
